# Fatty acid metabolism - Hymenobacter tibetensis
KEGG pathway htb01212
Organism: Hymenobacter tibetensis (Prokaryotes > Bacteria > Bacteroidota > Hymenobacter)
The steps and any description are KEGG's general ones. This genome's genes are matched to them by orthology.
Class: Pathway map

[Fatty acid biosynthesis, elongation (module M00083, complete in this genome)]
(1) Acetyl-[acyl-carrier protein] + Malonyl-[acyl-carrier protein] => Acetoacetyl-[acp]. Acetyl-[acyl-carrier protein] + Malonyl-[acyl-carrier protein] <=> Acetoacetyl-[acp] + CO2 + Acyl-carrier protein (R04355, EC 2.3.1.179). Catalysed by 3-oxoacyl-[acyl-carrier-protein] synthase II: fabF (MTX78_04560).
(2) Acetoacetyl-[acp] => (3R)-3-Hydroxybutanoyl-[acyl-carrier protein]. (3R)-3-Hydroxybutanoyl-[acyl-carrier protein] + NADP+ <=> Acetoacetyl-[acp] + NADPH + H+ (R04533, EC 1.1.1.100). Catalysed by 3-oxoacyl-[acyl-carrier protein] reductase: fabG (MTX78_06465), MTX78_21535, MTX78_24290.
(3) (3R)-3-Hydroxybutanoyl-[acyl-carrier protein] => But-2-enoyl-[acyl-carrier protein]. (3R)-3-Hydroxybutanoyl-[acyl-carrier protein] <=> But-2-enoyl-[acyl-carrier protein] + H2O (R04428, EC 4.2.1.59). Catalysed by UDP-3-O-[3-hydroxymyristoyl] N-acetylglucosamine deacetylase / 3-hydroxyacyl-[acyl-carrier-protein] dehydratase: MTX78_08570.
(4) But-2-enoyl-[acyl-carrier protein] => Butyryl-[acp]. Butyryl-[acp] + NAD+ <=> But-2-enoyl-[acyl-carrier protein] + NADH + H+ (R04429, EC 1.3.1.9). Catalysed by enoyl-[acyl-carrier protein] reductase I: MTX78_05515. Alternatively: Butyryl-[acp] + NADP+ <=> But-2-enoyl-[acyl-carrier protein] + NADPH + H+ (R04430, EC 1.3.1.10). Catalysed by enoyl-[acyl-carrier protein] reductase I: MTX78_05515.
(5) Butyryl-[acp] + Malonyl-[acyl-carrier protein] => 3-Oxohexanoyl-[acp]. Butyryl-[acp] + Malonyl-[acyl-carrier protein] <=> 3-Oxohexanoyl-[acp] + CO2 + Acyl-carrier protein (R04952, EC 2.3.1.179). Catalysed by 3-oxoacyl-[acyl-carrier-protein] synthase II: fabF.
(6) 3-Oxohexanoyl-[acp] => (3R)-3-Hydroxyhexanoyl-[acyl-carrier protein]. (3R)-3-Hydroxyhexanoyl-[acyl-carrier protein] + NADP+ <=> 3-Oxohexanoyl-[acp] + NADPH + H+ (R04953, EC 1.1.1.100). Catalysed by 3-oxoacyl-[acyl-carrier protein] reductase: fabG, MTX78_21535, MTX78_24290.
(7) (3R)-3-Hydroxyhexanoyl-[acyl-carrier protein] => trans-Hex-2-enoyl-[acp]. (3R)-3-Hydroxyhexanoyl-[acyl-carrier protein] <=> trans-Hex-2-enoyl-[acp] + H2O (R04954, EC 4.2.1.59). Catalysed by UDP-3-O-[3-hydroxymyristoyl] N-acetylglucosamine deacetylase / 3-hydroxyacyl-[acyl-carrier-protein] dehydratase: MTX78_08570.
(8) trans-Hex-2-enoyl-[acp] => Hexanoyl-[acp]. Hexanoyl-[acp] + NAD+ <=> trans-Hex-2-enoyl-[acp] + NADH + H+ (R04955, EC 1.3.1.9). Catalysed by enoyl-[acyl-carrier protein] reductase I: MTX78_05515. Alternatively: Hexanoyl-[acp] + NADP+ <=> trans-Hex-2-enoyl-[acp] + NADPH + H+ (R04956, EC 1.3.1.10). Catalysed by enoyl-[acyl-carrier protein] reductase I: MTX78_05515.
(9) Hexanoyl-[acp] + Malonyl-[acyl-carrier protein] => 3-Oxooctanoyl-[acp]. Hexanoyl-[acp] + Malonyl-[acyl-carrier protein] <=> 3-Oxooctanoyl-[acp] + CO2 + Acyl-carrier protein (R04957, EC 2.3.1.179). Catalysed by 3-oxoacyl-[acyl-carrier-protein] synthase II: fabF.
(10) 3-Oxooctanoyl-[acp] => (3R)-3-Hydroxyoctanoyl-[acyl-carrier protein]. (3R)-3-Hydroxyoctanoyl-[acyl-carrier protein] + NADP+ <=> 3-Oxooctanoyl-[acp] + NADPH + H+ (R04536, EC 1.1.1.100). Catalysed by 3-oxoacyl-[acyl-carrier protein] reductase: fabG, MTX78_21535, MTX78_24290.
(11) (3R)-3-Hydroxyoctanoyl-[acyl-carrier protein] => trans-Oct-2-enoyl-[acp]. (3R)-3-Hydroxyoctanoyl-[acyl-carrier protein] <=> trans-Oct-2-enoyl-[acp] + H2O (R04537, EC 4.2.1.59). Catalysed by UDP-3-O-[3-hydroxymyristoyl] N-acetylglucosamine deacetylase / 3-hydroxyacyl-[acyl-carrier-protein] dehydratase: MTX78_08570.
(12) trans-Oct-2-enoyl-[acp] => Octanoyl-[acp]. Octanoyl-[acp] + NAD+ <=> trans-Oct-2-enoyl-[acp] + NADH + H+ (R04958, EC 1.3.1.9). Catalysed by enoyl-[acyl-carrier protein] reductase I: MTX78_05515. Alternatively: Octanoyl-[acp] + NADP+ <=> trans-Oct-2-enoyl-[acp] + NADPH + H+ (R04959, EC 1.3.1.10). Catalysed by enoyl-[acyl-carrier protein] reductase I: MTX78_05515.
(13) Octanoyl-[acp] + Malonyl-[acyl-carrier protein] => 3-Oxodecanoyl-[acp]. Octanoyl-[acp] + Malonyl-[acyl-carrier protein] <=> 3-Oxodecanoyl-[acp] + CO2 + Acyl-carrier protein (R04960, EC 2.3.1.179). Catalysed by 3-oxoacyl-[acyl-carrier-protein] synthase II: fabF.
(14) 3-Oxodecanoyl-[acp] => (3R)-3-Hydroxydecanoyl-[acyl-carrier protein]. (3R)-3-Hydroxydecanoyl-[acyl-carrier protein] + NADP+ <=> 3-Oxodecanoyl-[acp] + NADPH (R04534, EC 1.1.1.100). Catalysed by 3-oxoacyl-[acyl-carrier protein] reductase: fabG, MTX78_21535, MTX78_24290.
(15) (3R)-3-Hydroxydecanoyl-[acyl-carrier protein] => trans-Dec-2-enoyl-[acp]. (3R)-3-Hydroxydecanoyl-[acyl-carrier protein] <=> trans-Dec-2-enoyl-[acp] + H2O (R04535, EC 4.2.1.59). Catalysed by UDP-3-O-[3-hydroxymyristoyl] N-acetylglucosamine deacetylase / 3-hydroxyacyl-[acyl-carrier-protein] dehydratase: MTX78_08570.
(16) trans-Dec-2-enoyl-[acp] => Decanoyl-[acp]. Decanoyl-[acp] + NAD+ <=> trans-Dec-2-enoyl-[acp] + NADH + H+ (R04961, EC 1.3.1.9). Catalysed by enoyl-[acyl-carrier protein] reductase I: MTX78_05515. Alternatively: Decanoyl-[acp] + NADP+ <=> trans-Dec-2-enoyl-[acp] + NADPH + H+ (R04962, EC 1.3.1.10). Catalysed by enoyl-[acyl-carrier protein] reductase I: MTX78_05515.
(17) Decanoyl-[acp] + Malonyl-[acyl-carrier protein] => 3-Oxododecanoyl-[acp]. Decanoyl-[acp] + Malonyl-[acyl-carrier protein] <=> 3-Oxododecanoyl-[acp] + CO2 + Acyl-carrier protein (R04963, EC 2.3.1.179). Catalysed by 3-oxoacyl-[acyl-carrier-protein] synthase II: fabF.
(18) 3-Oxododecanoyl-[acp] => (3R)-3-Hydroxydodecanoyl-[acyl-carrier protein]. (3R)-3-Hydroxydodecanoyl-[acyl-carrier protein] + NADP+ <=> 3-Oxododecanoyl-[acp] + NADPH + H+ (R04964, EC 1.1.1.100). Catalysed by 3-oxoacyl-[acyl-carrier protein] reductase: fabG, MTX78_21535, MTX78_24290.
(19) (3R)-3-Hydroxydodecanoyl-[acyl-carrier protein] => trans-Dodec-2-enoyl-[acp]. (3R)-3-Hydroxydodecanoyl-[acyl-carrier protein] <=> trans-Dodec-2-enoyl-[acp] + H2O (R04965, EC 4.2.1.59). Catalysed by UDP-3-O-[3-hydroxymyristoyl] N-acetylglucosamine deacetylase / 3-hydroxyacyl-[acyl-carrier-protein] dehydratase: MTX78_08570.
(20) trans-Dodec-2-enoyl-[acp] => Dodecanoyl-[acyl-carrier protein]. Dodecanoyl-[acyl-carrier protein] + NAD+ <=> trans-Dodec-2-enoyl-[acp] + NADH + H+ (R04724, EC 1.3.1.9). Catalysed by enoyl-[acyl-carrier protein] reductase I: MTX78_05515. Alternatively: Dodecanoyl-[acyl-carrier protein] + NADP+ <=> trans-Dodec-2-enoyl-[acp] + NADPH + H+ (R04725, EC 1.3.1.10). Catalysed by enoyl-[acyl-carrier protein] reductase I: MTX78_05515.
(21) Dodecanoyl-[acyl-carrier protein] + Malonyl-[acyl-carrier protein] => 3-Oxotetradecanoyl-[acp]. Dodecanoyl-[acyl-carrier protein] + Malonyl-[acyl-carrier protein] <=> 3-Oxotetradecanoyl-[acp] + CO2 + Acyl-carrier protein (R04726, EC 2.3.1.179). Catalysed by 3-oxoacyl-[acyl-carrier-protein] synthase II: fabF.
(22) 3-Oxotetradecanoyl-[acp] => (3R)-3-Hydroxytetradecanoyl-[acyl-carrier protein]. (3R)-3-Hydroxytetradecanoyl-[acyl-carrier protein] + NADP+ <=> 3-Oxotetradecanoyl-[acp] + NADPH + H+ (R04566, EC 1.1.1.100). Catalysed by 3-oxoacyl-[acyl-carrier protein] reductase: fabG, MTX78_21535, MTX78_24290.
(23) (3R)-3-Hydroxytetradecanoyl-[acyl-carrier protein] => trans-Tetradec-2-enoyl-[acp]. (3R)-3-Hydroxytetradecanoyl-[acyl-carrier protein] <=> trans-Tetradec-2-enoyl-[acp] + H2O (R04568, EC 4.2.1.59). Catalysed by UDP-3-O-[3-hydroxymyristoyl] N-acetylglucosamine deacetylase / 3-hydroxyacyl-[acyl-carrier-protein] dehydratase: MTX78_08570.
(24) trans-Tetradec-2-enoyl-[acp] => Tetradecanoyl-[acp]. Tetradecanoyl-[acp] + NAD+ <=> trans-Tetradec-2-enoyl-[acp] + NADH + H+ (R04966, EC 1.3.1.9). Catalysed by enoyl-[acyl-carrier protein] reductase I: MTX78_05515. Alternatively: Tetradecanoyl-[acp] + NADP+ <=> trans-Tetradec-2-enoyl-[acp] + NADPH + H+ (R04967, EC 1.3.1.10). Catalysed by enoyl-[acyl-carrier protein] reductase I: MTX78_05515.
(25) Tetradecanoyl-[acp] + Malonyl-[acyl-carrier protein] => 3-Oxohexadecanoyl-[acp]. Tetradecanoyl-[acp] + Malonyl-[acyl-carrier protein] <=> 3-Oxohexadecanoyl-[acp] + CO2 + Acyl-carrier protein (R04968, EC 2.3.1.179). Catalysed by 3-oxoacyl-[acyl-carrier-protein] synthase II: fabF.
(26) 3-Oxohexadecanoyl-[acp] => (3R)-3-Hydroxypalmitoyl-[acyl-carrier protein]. (3R)-3-Hydroxypalmitoyl-[acyl-carrier protein] + NADP+ <=> 3-Oxohexadecanoyl-[acp] + NADPH + H+ (R04543, EC 1.1.1.100). Catalysed by 3-oxoacyl-[acyl-carrier protein] reductase: fabG, MTX78_21535, MTX78_24290.
(27) (3R)-3-Hydroxypalmitoyl-[acyl-carrier protein] => trans-Hexadec-2-enoyl-[acp]. (3R)-3-Hydroxypalmitoyl-[acyl-carrier protein] <=> trans-Hexadec-2-enoyl-[acp] + H2O (R04544, EC 4.2.1.59). Catalysed by UDP-3-O-[3-hydroxymyristoyl] N-acetylglucosamine deacetylase / 3-hydroxyacyl-[acyl-carrier-protein] dehydratase: MTX78_08570.
(28) trans-Hexadec-2-enoyl-[acp] => Hexadecanoyl-[acp]. Hexadecanoyl-[acp] + NAD+ <=> trans-Hexadec-2-enoyl-[acp] + NADH + H+ (R04969, EC 1.3.1.9). Catalysed by enoyl-[acyl-carrier protein] reductase I: MTX78_05515. Alternatively: Hexadecanoyl-[acp] + NADP+ <=> trans-Hexadec-2-enoyl-[acp] + NADPH + H+ (R04970, EC 1.3.1.10). Catalysed by enoyl-[acyl-carrier protein] reductase I: MTX78_05515.

[Fatty acid biosynthesis, initiation (module M00082, complete in this genome)]
(1) Acetyl-CoA => Malonyl-CoA. ATP + Acetyl-CoA + HCO3- <=> ADP + Orthophosphate + Malonyl-CoA (R00742, EC 6.4.1.2). Catalysed by acetyl-CoA carboxylase, biotin carboxylase subunit: accC (MTX78_09695), accC (MTX78_11170); acetyl-CoA carboxylase carboxyl transferase subunit alpha: MTX78_12440; acetyl-CoA carboxylase carboxyl transferase subunit beta: accD (MTX78_18210); acetyl-CoA carboxylase biotin carboxyl carrier protein: accB (MTX78_09700).
(2) Malonyl-CoA => Malonyl-[acyl-carrier protein]. Malonyl-CoA + Acyl-carrier protein <=> CoA + Malonyl-[acyl-carrier protein] (R01626, EC 2.3.1.39). Catalysed by [acyl-carrier-protein] S-malonyltransferase: fabD (MTX78_06980).
(3) From the substrate of step 1: Acetyl-CoA => Acetyl-[acyl-carrier protein]. Reaction R01624. No gene is listed for this step.
(4) Acetyl-[acyl-carrier protein] + Malonyl-[acyl-carrier protein] => Acetoacetyl-[acp]. Reaction R04355 (fabF), as in step 1 of module M00083.
- Alternative to steps 3-4: Acetyl-CoA + Malonyl-[acyl-carrier protein] => Acetoacetyl-[acp]. Acetyl-CoA + Malonyl-[acyl-carrier protein] <=> Acetoacetyl-[acp] + CoA + CO2 (R10707, EC 2.3.1.180). Catalysed by 3-oxoacyl-[acyl-carrier-protein] synthase III: MTX78_01595, MTX78_07255, MTX78_09710, MTX78_10700.

[Further reactions]
- (S)-3-Hydroxyhexadecanoyl-CoA <=> 3-Oxopalmitoyl-CoA. (S)-3-Hydroxyhexadecanoyl-CoA + NAD+ <=> 3-Oxopalmitoyl-CoA + NADH + H+ (R04737, EC 1.1.1.35). Catalysed by 3-hydroxyacyl-CoA dehydrogenase: MTX78_02515.
- 3-Oxopalmitoyl-CoA <=> Tetradecanoyl-CoA + Acetyl-CoA. Tetradecanoyl-CoA + Acetyl-CoA <=> CoA + 3-Oxopalmitoyl-CoA (R03991, EC 2.3.1.16). Catalysed by acetyl-CoA acyltransferase: MTX78_02520.
- (S)-3-Hydroxytetradecanoyl-CoA <=> 3-Oxotetradecanoyl-CoA. (S)-3-Hydroxytetradecanoyl-CoA + NAD+ <=> 3-Oxotetradecanoyl-CoA + NADH (R04739, EC 1.1.1.35). Catalysed by 3-hydroxyacyl-CoA dehydrogenase: MTX78_02515.
- 3-Oxotetradecanoyl-CoA <=> Lauroyl-CoA + Acetyl-CoA. Lauroyl-CoA + Acetyl-CoA <=> CoA + 3-Oxotetradecanoyl-CoA (R03858, EC 2.3.1.16). Catalysed by acetyl-CoA acyltransferase: MTX78_02520.
- (S)-3-Hydroxydodecanoyl-CoA <=> 3-Oxododecanoyl-CoA. (S)-3-Hydroxydodecanoyl-CoA + NAD+ <=> 3-Oxododecanoyl-CoA + NADH + H+ (R04741, EC 1.1.1.35). Catalysed by 3-hydroxyacyl-CoA dehydrogenase: MTX78_02515.
- 3-Oxododecanoyl-CoA <=> Decanoyl-CoA + Acetyl-CoA. Decanoyl-CoA + Acetyl-CoA <=> CoA + 3-Oxododecanoyl-CoA (R04742, EC 2.3.1.16). Catalysed by acetyl-CoA acyltransferase: MTX78_02520.
- (S)-Hydroxydecanoyl-CoA <=> 3-Oxodecanoyl-CoA. (S)-Hydroxydecanoyl-CoA + NAD+ <=> 3-Oxodecanoyl-CoA + NADH + H+ (R04743, EC 1.1.1.35). Catalysed by 3-hydroxyacyl-CoA dehydrogenase: MTX78_02515.
- 3-Oxodecanoyl-CoA <=> Octanoyl-CoA + Acetyl-CoA. Octanoyl-CoA + Acetyl-CoA <=> CoA + 3-Oxodecanoyl-CoA (R03778, EC 2.3.1.16). Catalysed by acetyl-CoA acyltransferase: MTX78_02520.
- (S)-3-Hydroxyoctanoyl-CoA <=> 3-Oxooctanoyl-CoA. (S)-3-Hydroxyoctanoyl-CoA + NAD+ <=> 3-Oxooctanoyl-CoA + NADH + H+ (R04745, EC 1.1.1.35). Catalysed by 3-hydroxyacyl-CoA dehydrogenase: MTX78_02515.
- 3-Oxooctanoyl-CoA <=> Hexanoyl-CoA + Acetyl-CoA. Hexanoyl-CoA + Acetyl-CoA <=> CoA + 3-Oxooctanoyl-CoA (R04747, EC 2.3.1.16). Catalysed by acetyl-CoA acyltransferase: MTX78_02520.
- Hexanoyl-CoA => trans-Hex-2-enoyl-CoA. Hexanoyl-CoA + FAD <=> trans-Hex-2-enoyl-CoA + FADH2 (R04751, EC 1.3.8.1). Catalysed by butyryl-CoA dehydrogenase: MTX78_20030.
- (S)-Hydroxyhexanoyl-CoA <=> 3-Oxohexanoyl-CoA. (S)-Hydroxyhexanoyl-CoA + NAD+ <=> 3-Oxohexanoyl-CoA + NADH + H+ (R04748, EC 1.1.1.35). Catalysed by 3-hydroxyacyl-CoA dehydrogenase: MTX78_02515.
- 3-Oxohexanoyl-CoA <=> Butanoyl-CoA + Acetyl-CoA. Acetyl-CoA + Butanoyl-CoA <=> CoA + 3-Oxohexanoyl-CoA (R01177, EC 2.3.1.16, 2.3.1.9). Catalysed by acetyl-CoA C-acetyltransferase: MTX78_09460; acetyl-CoA acyltransferase: MTX78_02520.
- Butanoyl-CoA <=> Crotonoyl-CoA. Butanoyl-CoA + FAD <=> FADH2 + Crotonoyl-CoA (R01175, EC 1.3.8.1). Catalysed by butyryl-CoA dehydrogenase: MTX78_20030.
- (S)-3-Hydroxybutanoyl-CoA <=> Acetoacetyl-CoA. (S)-3-Hydroxybutanoyl-CoA + NAD+ <=> Acetoacetyl-CoA + NADH + H+ (R01975, EC 1.1.1.35). Catalysed by 3-hydroxyacyl-CoA dehydrogenase: MTX78_02515.
- Acetoacetyl-CoA <=> Acetyl-CoA. 2 Acetyl-CoA <=> CoA + Acetoacetyl-CoA (R00238, EC 2.3.1.16, 2.3.1.9). Catalysed by acetyl-CoA C-acetyltransferase: MTX78_09460; acetyl-CoA acyltransferase: MTX78_02520.
- Hexadecanoic acid => Palmitoyl-CoA. ATP + Hexadecanoic acid + CoA <=> AMP + Palmitoyl-CoA + Diphosphate (R01280, EC 6.2.1.3). Catalysed by long-chain-fatty-acid---CoA ligase: MTX78_02500, MTX78_12075.
- Hexadecanoyl-[acp] => 3-Oxostearoyl-[acp]. Hexadecanoyl-[acp] + Malonyl-[acyl-carrier protein] <=> 3-Oxostearoyl-[acp] + Acyl-carrier protein + CO2 (R07762, EC 2.3.1.179). Catalysed by 3-oxoacyl-[acyl-carrier-protein] synthase II: fabF.
- 3-Oxostearoyl-[acp] => (3R)-3-Hydroxyoctadecanoyl-[acyl-carrier protein]. 3-Oxostearoyl-[acp] + NADPH + H+ <=> (3R)-3-Hydroxyoctadecanoyl-[acyl-carrier protein] + NADP+ (R07763, EC 1.1.1.100). Catalysed by 3-oxoacyl-[acyl-carrier protein] reductase: fabG, MTX78_21535, MTX78_24290.
- (2E)-Octadecenoyl-[acp] => Octadecanoyl-[acyl-carrier protein]. (2E)-Octadecenoyl-[acp] + NADH + H+ <=> Octadecanoyl-[acyl-carrier protein] + NAD+ (R07765, EC 1.3.1.9). Catalysed by enoyl-[acyl-carrier protein] reductase I: MTX78_05515.
- Links Octadecanoyl-[acyl-carrier protein] and Oleoyl-[acyl-carrier protein]. Octadecanoyl-[acyl-carrier protein] + 2 Reduced ferredoxin + Oxygen + 2 H+ <=> Oleoyl-[acyl-carrier protein] + 2 Oxidized ferredoxin + 2 H2O (R03370, EC 1.14.19.2). Catalysed by acyl-[acyl-carrier protein] desaturase: MTX78_09975.
- Links Stearoyl-CoA and Oleoyl-CoA. Stearoyl-CoA + 2 Ferrocytochrome b5 + Oxygen + 2 H+ <=> Oleoyl-CoA + 2 Ferricytochrome b5 + 2 H2O (R02222, EC 1.14.19.1). Catalysed by stearoyl-CoA desaturase (Delta-9 desaturase): MTX78_17850.

[Modules complete in this genome]
- beta-Oxidation, acyl-CoA synthesis (M00086)
- Fatty acid biosynthesis, initiation (M00082)
- Fatty acid biosynthesis, elongation (M00083)
